One subsystem of 182082.4 (emmamglass/ProbioticsAndWomensHealth), a genome-scale metabolic model of Chlamydia pneumoniae TW-183: 7 reactions and 6 genes.
The model file names no subsystems; reactions are grouped by the subsystem or pathway that their identifiers have in BiGG, VMH, KEGG or MetaCyc, so a group may be only a fragment of its pathway.
The model names genes by KEGG entries, such as cpn:CPn0988. These are probably homologs, not this organism's own genes.

- NADP + UDP-MurNAc <=> UDP-N-acetylglucosamine enolpyruvate + NADPH + H+ in the cytosol. UDP-N-acetylmuramate:NADP+ oxidoreductase (EC 1.1.1.158, 1.3.1.98), encoded by cpn:CPn0988.
- UDP-MurNAc + NAD <=> NADH + H+ + UDP-N-acetylglucosamine enolpyruvate in the cytosol. UDP-N-acetylmuramate:NADP+ oxidoreductase (EC 1.1.1.158, 1.3.1.98), encoded by cpn:CPn0988.
- Chitobiose + H2O <=> 2 N-Acetyl-beta-D-glucosamine in the cytosol. chitobiose N-acetylglucosaminohydrolase (EC 3.2.1.52), encoded by hhd:HBHAL_2473.
- D-Glucosamine phosphate <=> D-Glucosamine1-phosphate in the cytosol. Phosphoglucosamine Mutase (EC 5.4.2.10), encoded by cpn:CPn0967.
- Acetyl-CoA + D-Glucosamine1-phosphate => CoA + H+ + N-Acetyl-D-glucosamine1-phosphate in the cytosol. Glucosamine-1-Phosphate N-Acetyltransferase (EC 2.3.1.157), encoded by deh:cbdbA499.
- UTP + N-Acetyl-D-glucosamine1-phosphate <=> UDP-N-acetylglucosamine + PPi in the cytosol. Udp-N-Acetylglucosamine Diphosphorylase (EC 2.7.7.23), encoded by deh:cbdbA499 or cpn:CPn0856.
- UDP-N-acetylglucosamine + Phosphoenolpyruvate => UDP-N-acetylglucosamine enolpyruvate + Phosphate in the cytosol. Phosphoenolpyruvate:Udp-N-Acetyl-D-Glucosamine 1-Carboxyvinyl-Transferase (EC 2.5.1.7), encoded by cpn:CPn0571.

Subsystem: Amino sugar and nucleotide sugar metabolism